Pseudomonas_aeruginosa_M55212_SEED_model (liaochen1988/Source_code_for_Pseudomonas_Metabolomics_Paper): Methane metabolism
Organism: Pseudomonas aeruginosa
3 reactions and 4 genes.
The model file names no subsystems; reactions are grouped by the subsystem or pathway that their identifiers have in BiGG, VMH, KEGG or MetaCyc, so a group may be only a fragment of its pathway.

1. S-(hydroxymethyl)glutathione dehydrogenase (rxn04792_c0), EC 1.-.-.-, 1.1.1.284
   NAD + S-(Hydroxymethyl)glutathione <-> NADH + H+ + S-Formylglutathione  (cytosol_0)
   Genes: fig|287.6624.peg.1481

2. D-Fructose-1,6-bisphosphate 1-phosphohydrolase (rxn00549_c0), EC 3.1.3.11
   H2O + D-fructose-1,6-bisphosphate -> Phosphate + D-fructose-6-phosphate  (cytosol_0)
   Genes: fig|287.6624.peg.6469 or fig|287.6624.peg.6

3. D fructose 1 6 bisphosphate D glyceraldehyde 3 phosphate lyase glycerone phosphate forming (rxn00786_c0), EC 4.1.2.13
   D-fructose-1,6-bisphosphate <-> Glycerone-phosphate + Glyceraldehyde3-phosphate  (cytosol_0)
   Genes: fig|287.6624.peg.598

Genes: fig|287.6624.peg.1481, fig|287.6624.peg.6469, fig|287.6624.peg.6, fig|287.6624.peg.598